One subsystem of Parabacteroides distasonis ATCC 8503 (maitevs/proyecto_redes), a genome-scale metabolic model of Parabacteroides distasonis ATCC 8503: 15 reactions and 6 genes.
The model file names no subsystems; reactions are grouped by the subsystem or pathway that their identifiers have in BiGG, VMH, KEGG or MetaCyc, so a group may be only a fragment of its pathway.

1. Hydrolysis of L-alanyl-L-aspartate
   L-alanyl-L-aspartate + H2O <=> L-alanine + L-aspartate  (cytosol)
   Genes: (435591.18.peg.2620 or 435591.18.peg.2125) or 435591.18.peg.1795 or 435591.18.peg.988 or 435591.18.peg.1795 or (435591.18.peg.3195 or 435591.18.peg.2398)

2. Hydrolysis of L-alanyl-L-glutamine
   L-alanyl-L-glutamine + H2O <=> L-alanine + L-glutamine  (cytosol)
   Genes: (435591.18.peg.2620 or 435591.18.peg.2125) or 435591.18.peg.1795 or 435591.18.peg.988 or 435591.18.peg.1795 or (435591.18.peg.3195 or 435591.18.peg.2398)

3. Hydrolysis of L-alanyl-L-glutamate
   L-alanyl-L-glutamate + H2O <=> L-alanine + L-glutamate  (cytosol)
   Genes: (435591.18.peg.2620 or 435591.18.peg.2125) or 435591.18.peg.1795 or 435591.18.peg.988 or 435591.18.peg.1795 or (435591.18.peg.3195 or 435591.18.peg.2398)

4. Hydrolysis of L-alanylglycine
   L-alanylglycine + H2O <=> L-alanine + Glycine  (cytosol)
   Genes: (435591.18.peg.2620 or 435591.18.peg.2125) or 435591.18.peg.1795 or 435591.18.peg.988 or 435591.18.peg.1795 or (435591.18.peg.3195 or 435591.18.peg.2398)

5. Hydrolysis of L-alanyl-L-histidine
   L-alanyl-L-histidine + H2O <=> L-alanine + L-histidine  (cytosol)
   Genes: (435591.18.peg.2620 or 435591.18.peg.2125) or 435591.18.peg.1795 or 435591.18.peg.988 or 435591.18.peg.1795 or (435591.18.peg.3195 or 435591.18.peg.2398)

6. Hydrolysis of L-alanyl-L-leucine
   L-alanyl-L-leucine + H2O <=> L-alanine + L-leucine  (cytosol)
   Genes: (435591.18.peg.2620 or 435591.18.peg.2125) or 435591.18.peg.1795 or 435591.18.peg.988 or 435591.18.peg.1795 or (435591.18.peg.3195 or 435591.18.peg.2398)

7. Hydrolysis of L-alanyl-L-threonine
   L-alanyl-L-threonine + H2O <=> L-alanine + L-threonine  (cytosol)
   Genes: (435591.18.peg.2620 or 435591.18.peg.2125) or 435591.18.peg.1795 or 435591.18.peg.988 or 435591.18.peg.1795 or (435591.18.peg.3195 or 435591.18.peg.2398)

8. Hydrolysis of L-methionyl-L-alanine
   H2O + L-methionyl-L-alanine <=> L-alanine + L-methionine  (cytosol)
   Genes: (435591.18.peg.3195 or 435591.18.peg.2398) or (435591.18.peg.2620 or 435591.18.peg.2125) or 435591.18.peg.988 or 435591.18.peg.1795 or 435591.18.peg.1795

9. Hydrolysis of Glycyl-L-methionine
   Glycyl-L-methionine + H2O <=> Glycine + L-methionine  (cytosol)
   Genes: (435591.18.peg.2620 or 435591.18.peg.2125) or 435591.18.peg.1795 or 435591.18.peg.988 or 435591.18.peg.1795 or (435591.18.peg.3195 or 435591.18.peg.2398)

10. Hydrolysis of Glycyl-L-asparagine
   Glycyl-L-asparagine + H2O <=> L-asparagine + Glycine  (cytosol)
   Genes: (435591.18.peg.2620 or 435591.18.peg.2125) or 435591.18.peg.1795 or 435591.18.peg.988 or 435591.18.peg.1795 or (435591.18.peg.3195 or 435591.18.peg.2398)

11. Hydrolysis of Glycyl-L-aspartate
   Glycyl-L-aspartate + H2O <=> L-aspartate + Glycine  (cytosol)
   Genes: (435591.18.peg.2620 or 435591.18.peg.2125) or 435591.18.peg.1795 or 435591.18.peg.988 or 435591.18.peg.1795 or (435591.18.peg.3195 or 435591.18.peg.2398)

12. Hydrolysis of Glycyl-L-glutamine
   Glycyl-L-glutamine + H2O <=> L-glutamine + Glycine  (cytosol)
   Genes: (435591.18.peg.2620 or 435591.18.peg.2125) or 435591.18.peg.1795 or 435591.18.peg.988 or 435591.18.peg.1795 or (435591.18.peg.3195 or 435591.18.peg.2398)

13. Hydrolysis of Glycyl-L-glutamate
   Glycyl-L-glutamate + H2O <=> L-glutamate + Glycine  (cytosol)
   Genes: (435591.18.peg.2620 or 435591.18.peg.2125) or 435591.18.peg.1795 or 435591.18.peg.988 or 435591.18.peg.1795 or (435591.18.peg.3195 or 435591.18.peg.2398)

14. Hydrolysis of Glycyl-L-tyrosine
   Glycyl-L-tyrosine + H2O <=> Glycine + L-tyrosine  (cytosol)
   Genes: (435591.18.peg.2620 or 435591.18.peg.2125) or 435591.18.peg.1795 or 435591.18.peg.988 or 435591.18.peg.1795 or (435591.18.peg.3195 or 435591.18.peg.2398)

15. Gly-Cys aminopeptidase
   Gly-Cys + H2O => L-cysteine + Glycine  (cytosol)
   Genes: (435591.18.peg.2620 or 435591.18.peg.2125) or 435591.18.peg.1795 or 435591.18.peg.988 or 435591.18.peg.1795 or (435591.18.peg.3195 or 435591.18.peg.2398)

Genes: 435591.18.peg.2620, 435591.18.peg.2125, 435591.18.peg.1795, 435591.18.peg.988, 435591.18.peg.3195, 435591.18.peg.2398

Subsystem: Peptide metabolism